A KEGG organism pathway
Organism: Shewanella sp. WE21 (Prokaryotes > Bacteria > other Gammaproteobacteria > Shewanella)
The steps and any description are KEGG's general ones. This genome's genes are matched to them by orthology.

Reaction sequence 1 (genes listed for only part of it):
(1) GTP => Formamidopyrimidine nucleoside triphosphate. GTP + H2O <=> Formamidopyrimidine nucleoside triphosphate (R00428, EC 3.5.4.16). Catalysed by GTP cyclohydrolase IA: CKQ84_10230.
(2) Formamidopyrimidine nucleoside triphosphate => 2,5-Diaminopyrimidine nucleoside triphosphate. Formamidopyrimidine nucleoside triphosphate + H2O <=> 2,5-Diaminopyrimidine nucleoside triphosphate + Formate (R05046, EC 3.5.4.16). Catalysed by GTP cyclohydrolase IA: CKQ84_10230.
(3) 2,5-Diaminopyrimidine nucleoside triphosphate <=> 2,5-Diamino-6-(5'-triphosphoryl-3',4'-trihydroxy-2'-oxopentyl)-amino-4-oxopyrimidine (R05048, EC 3.5.4.16). Catalysed by GTP cyclohydrolase IA: CKQ84_10230.
(4) 2,5-Diamino-6-(5'-triphosphoryl-3',4'-trihydroxy-2'-oxopentyl)-amino-4-oxopyrimidine => 7,8-Dihydroneopterin 3'-triphosphate. 7,8-Dihydroneopterin 3'-triphosphate + H2O <=> 2,5-Diamino-6-(5'-triphosphoryl-3',4'-trihydroxy-2'-oxopentyl)-amino-4-oxopyrimidine (R04639, EC 3.5.4.16). Catalysed by GTP cyclohydrolase IA: CKQ84_10230.
(5) 7,8-Dihydroneopterin 3'-triphosphate => Dihydroneopterin phosphate. Reaction R04638. No gene is listed for this step.
(6) Dihydroneopterin phosphate => 7,8-Dihydroneopterin. Reaction R04621. No gene is listed for this step.
Alternative to steps 5-6: 7,8-Dihydroneopterin 3'-triphosphate => 7,8-Dihydroneopterin. 7,8-Dihydroneopterin 3'-triphosphate + 3 H2O <=> 7,8-Dihydroneopterin + 3 Orthophosphate (R04620, EC 3.1.3.1). Catalysed by alkaline phosphatase: CKQ84_12190; alkaline phosphatase D: CKQ84_03920.
(7) 7,8-Dihydroneopterin => 6-(Hydroxymethyl)-7,8-dihydropterin. 7,8-Dihydroneopterin <=> Glycolaldehyde + 6-(Hydroxymethyl)-7,8-dihydropterin (R03504, EC 4.1.2.25). Catalysed by 7,8-dihydroneopterin aldolase/epimerase/oxygenase: folB (CKQ84_01820).
(8) 6-(Hydroxymethyl)-7,8-dihydropterin => 6-Hydroxymethyl-7,8-dihydropterin diphosphate. ATP + 6-(Hydroxymethyl)-7,8-dihydropterin <=> AMP + 6-Hydroxymethyl-7,8-dihydropterin diphosphate (R03503, EC 2.7.6.3). Catalysed by 2-amino-4-hydroxy-6-hydroxymethyldihydropteridine diphosphokinase: folK (CKQ84_01815), folK (CKQ84_12360).
(9) From the product of step 7: 6-(Hydroxymethyl)-7,8-dihydropterin => Dihydropteroate. 6-(Hydroxymethyl)-7,8-dihydropterin + 4-Aminobenzoate <=> Dihydropteroate + H2O (R03066, EC 2.5.1.15). Catalysed by dihydropteroate synthase: folP (CKQ84_13640).
(10) From the product of step 8: 6-Hydroxymethyl-7,8-dihydropterin diphosphate => Dihydropteroate. 6-Hydroxymethyl-7,8-dihydropterin diphosphate + 4-Aminobenzoate <=> Diphosphate + Dihydropteroate (R03067, EC 2.5.1.15). Catalysed by dihydropteroate synthase: folP.
(11) Dihydropteroate => Dihydrofolate. ATP + Dihydropteroate + L-Glutamate <=> ADP + Orthophosphate + Dihydrofolate (R02237, EC 6.3.2.12, 6.3.2.17). Catalysed by dihydrofolate synthase / folylpolyglutamate synthase: CKQ84_16600.
(12) Dihydrofolate <=> Tetrahydrofolate. Tetrahydrofolate + NAD+ <=> Dihydrofolate + NADH + H+ (R00936, EC 1.5.1.3). Catalysed by dihydrofolate reductase: CKQ84_02595; dihydromonapterin reductase / dihydrofolate reductase: CKQ84_04110. Alternatively: Tetrahydrofolate + NADP+ <=> Dihydrofolate + NADPH + H+ (R00939, EC 1.5.1.3). Catalysed by dihydrofolate reductase: CKQ84_02595; dihydromonapterin reductase / dihydrofolate reductase: CKQ84_04110.

Reaction sequence 2:
(1) GTP => (8S)-3',8-Cyclo-7,8-dihydroguanosine 5'-triphosphate. GTP + S-Adenosyl-L-methionine + Reduced acceptor <=> (8S)-3',8-Cyclo-7,8-dihydroguanosine 5'-triphosphate + 5'-Deoxyadenosine + L-Methionine + Acceptor (R09394, EC 4.1.99.22). Catalysed by GTP 3',8-cyclase: moaA (CKQ84_07355), CKQ84_09695.
(2) (8S)-3',8-Cyclo-7,8-dihydroguanosine 5'-triphosphate => Precursor Z. (8S)-3',8-Cyclo-7,8-dihydroguanosine 5'-triphosphate + H2O <=> Precursor Z + Diphosphate (R11372, EC 4.6.1.17). Catalysed by cyclic pyranopterin monophosphate synthase: moaC (CKQ84_09700).
(3) Precursor Z => Molybdopterin. Precursor Z + 2 Thiocarboxy-[sulfur-carrier protein] <=> Molybdopterin + 2 Sulfur-carrier protein (R09395, EC 2.8.1.12). Catalysed by molybdopterin synthase catalytic subunit: CKQ84_09710.
(4) Molybdopterin => Adenylated molybdopterin. ATP + Molybdopterin <=> Diphosphate + Adenylated molybdopterin (R09726, EC 2.7.7.75). Catalysed by molybdopterin adenylyltransferase: CKQ84_08560.
(5) Adenylated molybdopterin => Molybdoenzyme molybdenum cofactor. Adenylated molybdopterin + Molybdate <=> Molybdoenzyme molybdenum cofactor + AMP + H2O (R09735, EC 2.10.1.1). Catalysed by molybdopterin molybdotransferase: CKQ84_07350, CKQ84_08880.

Reaction sequence 3 (genes listed for only part of it):
(1) GTP => Formamidopyrimidine nucleoside triphosphate. Reaction R00428 (CKQ84_10230), as in step 1 of reaction sequence 1.
(2) Formamidopyrimidine nucleoside triphosphate => 2,5-Diaminopyrimidine nucleoside triphosphate. Reaction R05046 (CKQ84_10230), as in step 2 of reaction sequence 1.
(3) 2,5-Diaminopyrimidine nucleoside triphosphate => 2,5-Diamino-6-(5'-triphosphoryl-3',4'-trihydroxy-2'-oxopentyl)-amino-4-oxopyrimidine. Reaction R05048 (CKQ84_10230), as in step 3 of reaction sequence 1.
(4) 2,5-Diamino-6-(5'-triphosphoryl-3',4'-trihydroxy-2'-oxopentyl)-amino-4-oxopyrimidine => 7,8-Dihydroneopterin 3'-triphosphate. Reaction R04639 (CKQ84_10230), as in step 4 of reaction sequence 1.
(5) 7,8-Dihydroneopterin 3'-triphosphate => 6-Carboxy-5,6,7,8-tetrahydropterin. Reaction R09959. No gene is listed for this step.
(6) 6-Carboxy-5,6,7,8-tetrahydropterin => 7-Carboxy-7-carbaguanine. 6-Carboxy-5,6,7,8-tetrahydropterin <=> 7-Carboxy-7-carbaguanine + Ammonia (R10002, EC 4.3.99.3). Catalysed by 7-carboxy-7-deazaguanine synthase: CKQ84_19460.
(7) 7-Carboxy-7-carbaguanine => 7-Cyano-7-carbaguanine. 2 ATP + Ammonia + 7-Carboxy-7-carbaguanine <=> 2 AMP + 2 Diphosphate + 7-Cyano-7-carbaguanine (R09978, EC 6.3.4.20). Catalysed by 7-cyano-7-deazaguanine synthase: CKQ84_19455.
(8) 7-Cyano-7-carbaguanine => 7-Aminomethyl-7-carbaguanine. 7-Aminomethyl-7-carbaguanine + 2 NADP+ <=> 7-Cyano-7-carbaguanine + 2 NADPH + 2 H+ (R07605, EC 1.7.1.13). Catalysed by 7-cyano-7-deazaguanine reductase: CKQ84_00615.

Further reactions:
GTP => 2,5-Diamino-6-(5-phospho-D-ribosylamino)pyrimidin-4(3H)-one. GTP + 4 H2O <=> Formate + 2,5-Diamino-6-(5-phospho-D-ribosylamino)pyrimidin-4(3H)-one + 2 Orthophosphate (R00425, EC 3.5.4.25). Catalysed by GTP cyclohydrolase II: ribA (CKQ84_23135); 3,4-dihydroxy 2-butanone 4-phosphate synthase / GTP cyclohydrolase II: ribB (CKQ84_14020).
7,8-Dihydroneopterin 3'-triphosphate <=> 7,8-Dihydromonapterin 3'-triphosphate (R11082, EC 5.1.99.7). Catalysed by D-erythro-7,8-dihydroneopterin triphosphate epimerase: CKQ84_16855.
7,8-Dihydroneopterin => 7,8-Dihydroxanthopterin. 7,8-Dihydroneopterin + Oxygen <=> 7,8-Dihydroxanthopterin + Formate + Glycolaldehyde (R11037, EC 1.13.11.81). Catalysed by 7,8-dihydroneopterin aldolase/epimerase/oxygenase: folB.
7,8-Dihydroneopterin <=> 7,8-Dihydromonapterin (R11073, EC 5.1.99.8). Catalysed by 7,8-dihydroneopterin aldolase/epimerase/oxygenase: folB.
7,8-Dihydromonapterin => 5,6,7,8-Tetrahydromonapterin. 5,6,7,8-Tetrahydromonapterin + NADP+ <=> 7,8-Dihydromonapterin + NADPH + H+ (R11019, EC 1.5.1.50). Catalysed by dihydromonapterin reductase / dihydrofolate reductase: CKQ84_04110.
Dihydrofolate <=> Folate. Dihydrofolate + NAD+ <=> Folate + NADH + H+ (R02235, EC 1.5.1.3). Catalysed by dihydrofolate reductase: CKQ84_02595.
Folate => Tetrahydrofolate. Tetrahydrofolate + 2 NAD+ <=> Folate + 2 NADH + 2 H+ (R00937, EC 1.5.1.3). Catalysed by dihydrofolate reductase: CKQ84_02595.
Tetrahydrofolate <=> THF-L-glutamate. ATP + Tetrahydrofolate + L-Glutamate <=> ADP + Orthophosphate + THF-L-glutamate (R00942, EC 6.3.2.17). Catalysed by dihydrofolate synthase / folylpolyglutamate synthase: CKQ84_16600.
Folate => Tetrahydrofolate. Tetrahydrofolate + 2 NADP+ <=> Folate + 2 NADPH + 2 H+ (R00940, EC 1.5.1.3). Catalysed by dihydrofolate reductase: CKQ84_02595.
Dihydrofolate <=> Folate. Dihydrofolate + NADP+ <=> Folate + NADPH + H+ (R02236, EC 1.5.1.3). Catalysed by dihydrofolate reductase: CKQ84_02595.
Tetrahydrobiopterin => 4a-Hydroxytetrahydrobiopterin. L-Phenylalanine + Tetrahydrobiopterin + Oxygen <=> L-Tyrosine + 4a-Hydroxytetrahydrobiopterin (R07211, EC 1.14.16.1). Catalysed by phenylalanine-4-hydroxylase: CKQ84_00340.
4a-Hydroxytetrahydrobiopterin => Dihydrobiopterin. 4a-Hydroxytetrahydrobiopterin <=> Dihydrobiopterin + H2O (R04734, EC 4.2.1.96). Catalysed by 4a-hydroxytetrahydrobiopterin dehydratase: CKQ84_00335.
7,8-Dihydrobiopterin => Tetrahydrobiopterin. Tetrahydrobiopterin + NADP+ <=> 7,8-Dihydrobiopterin + NADPH + H+ (R11765, EC 1.5.1.3). Catalysed by dihydrofolate reductase: CKQ84_02595.
Molybdoenzyme molybdenum cofactor => Guanylyl molybdenum cofactor. Molybdoenzyme molybdenum cofactor + GTP <=> Guanylyl molybdenum cofactor + Diphosphate (R11581, EC 2.7.7.77). Catalysed by molybdenum cofactor guanylyltransferase: CKQ84_07345.
Molybdoenzyme molybdenum cofactor => Cytidylyl molybdenum cofactor. Molybdoenzyme molybdenum cofactor + CTP <=> Cytidylyl molybdenum cofactor + Diphosphate (R11582, EC 2.7.7.76). Catalysed by molybdenum cofactor cytidylyltransferase: CKQ84_16655.
Chorismate => 4-Amino-4-deoxychorismate. Chorismate + L-Glutamine <=> 4-Amino-4-deoxychorismate + L-Glutamate (R01716, EC 2.6.1.85). Catalysed by para-aminobenzoate synthetase component II: CKQ84_04485; para-aminobenzoate synthetase component I: pabB (CKQ84_18380).
4-Amino-4-deoxychorismate => 4-Aminobenzoate. 4-Amino-4-deoxychorismate <=> 4-Aminobenzoate + Pyruvate (R05553, EC 4.1.3.38). Catalysed by 4-amino-4-deoxychorismate lyase: pabC (CKQ84_21160).
THF-polyglutamate <=> THF-polyglutamate. ATP + THF-polyglutamate(n) + L-Glutamate <=> ADP + Orthophosphate + THF-polyglutamate(n+1) (R04241, EC 6.3.2.17). Catalysed by dihydrofolate synthase / folylpolyglutamate synthase: CKQ84_16600.

Compounds on the reference map, across all species:
GTP; Tetrahydrofolate; 5-Phospho-alpha-D-ribose 1-diphosphate; 4-Hydroxybenzoate; Chorismate; Glycolaldehyde; Dihydrobiopterin; Tetrahydrobiopterin; Dihydrofolate; Folate; 4-Aminobenzoate; Sepiapterin; Dihydropteroate; 5,6,7,8-Tetrahydromethanopterin; 6-(Hydroxymethyl)-7,8-dihydropterin; 2,5-Diamino-6-(5-phospho-D-ribosylamino)pyrimidin-4(3H)-one; Pyrimidodiazepine; 7,8-Dihydrobiopterin; THF-polyglutamate; 6-Pyruvoyltetrahydropterin; 6-Lactoyl-5,6,7,8-tetrahydropterin; 6-Hydroxymethyl-7,8-dihydropterin diphosphate; 7,8-Dihydroneopterin; 7,8-Dihydroneopterin 3'-triphosphate; Formamidopyrimidine nucleoside triphosphate; 2,5-Diaminopyrimidine nucleoside triphosphate; Molybdopterin; Dihydroneopterin phosphate; Neopterin; 7,8-Dihydromethanopterin; 2,5-Diamino-6-(5'-triphosphoryl-3',4'-trihydroxy-2'-oxopentyl)-amino-4-oxopyrimidine; Biopterin; THF-L-glutamate; 4-Amino-4-deoxychorismate; 4a-Hydroxytetrahydrobiopterin; 7-Cyano-7-carbaguanine; 7-Aminomethyl-7-carbaguanine; Molybdoenzyme molybdenum cofactor; Precursor Z; Tetrahydrosarcinapterin; Adenylated molybdopterin; Guanylyl molybdenum cofactor; 6-Carboxy-5,6,7,8-tetrahydropterin; 7-Carboxy-7-carbaguanine; L-threo-Tetrahydrobiopterin; 4-(beta-D-Ribofuranosyl)aniline 5'-phosphate; N-[(7,8-Dihydropterin-6-yl)methyl]-4-(beta-D-ribofuranosyl)aniline 5'-phosphate; 7,8-Dihydroneopterin 2'-phosphate; 7,8-Dihydroneopterin 2',3'-cyclic phosphate; 5,6,7,8-Tetrahydromonapterin; 7,8-Dihydromonapterin; 7,8-Dihydroxanthopterin; 7,8-Dihydromonapterin 3'-triphosphate; 4-(beta-D-Ribofuranosyl)phenol 5'-phosphate; (8S)-3',8-Cyclo-7,8-dihydroguanosine 5'-triphosphate; Cytidylyl molybdenum cofactor; Thio-molybdenum cofactor; 6-(1'-Hydroxy-2'-oxopropyl)-tetrahydropterin

This pathway is Folate biosynthesis - Shewanella sp. WE21.
KEGG pathway shew00790
Class: Metabolism > Metabolism of cofactors and vitamins

Modules complete in this genome:
Tetrahydrofolate biosynthesis, GTP => THF (M00126)
Molybdenum cofactor biosynthesis, GTP => molybdenum cofactor (M00880)

Related pathways:
Purine metabolism; Benzoate degradation; Phenylalanine, tyrosine and tryptophan biosynthesis; One carbon pool by folate; Methane metabolism
